502393.12 (emmamglass/ProbioticsAndWomensHealth): Terpenoid backbone biosynthesis
Organism: Gemelliphila asaccharolytica
11 reactions and 8 genes.
The model file names no subsystems; reactions are grouped by the subsystem or pathway that their identifiers have in BiGG, VMH, KEGG or MetaCyc, so a group may be only a fragment of its pathway.
Gene identifiers with a prefix, such as piv:NCTC13079_00754, appear to be sequence matches in KEGG and can belong to other species.

1. (E)-4-hydroxy-3-methylbut-2-en-1-yl diphosphate reductase (rxn26481_c), EC 1.17.1.2
   1-Hydroxy-2-methyl-2-butenyl 4-diphosphate + NADH + H+ => H2O + NAD + DMAPP  (cytosol)
   Genes: piv:NCTC13079_00754

2. (2E,6E)-farnesyl diphosphate synthetase (rxn38135_c), EC 2.5.1.1
   DMAPP + Isopentenyldiphosphate => PPi + H+ + Geranyldiphosphate  (cytosol)
   Genes: geq:CG018_07290

3. (2E,6E)-farnesyl diphosphate synthase (rxn38104_c), EC 2.5.1.10
   Isopentenyldiphosphate + Geranyldiphosphate => Farnesyldiphosphate + PPi + H+  (cytosol)
   Genes: geq:CG018_07290

4. Trans,Trans-Farnesyl-Diphosphate:Isopentenyl-Diphosphate Farnesyltranstransferase (rxn38099_c), EC 2.5.1.29
   Isopentenyldiphosphate + Farnesyldiphosphate => Geranylgeranyl diphosphate + PPi + H+  (cytosol)
   Genes: geq:CG018_07290

5. Heppp Synthase (rxn29019_c), EC 2.5.1.30
   4 Isopentenyldiphosphate + Farnesyldiphosphate => all-trans-Heptaprenyl diphosphate + 4 PPi + 4 H+  (cytosol)
   Genes: gsa:FOC50_06055

6. Isopentenylpyrophosphate Isomerase (rxn19936_c), EC 5.3.3.2
   Isopentenyldiphosphate <=> DMAPP  (cytosol)
   Genes: got:AXE85_01875

7. (E)-4-hydroxy-3-methylbut-2-en-1-yl diphosphate reductase (rxn19956_c), EC 1.17.1.2
   NADPH + H+ + 1-Hydroxy-2-methyl-2-butenyl 4-diphosphate => H2O + NADP + Isopentenyldiphosphate  (cytosol)
   Genes: piv:NCTC13079_00754

8. Di-Trans,Poly-Cis-Decaprenyl-Diphosphate:Isopentenyl-Diphosphate (rxn32376_c), EC 2.5.1.31
   trans,trans,cis-Geranylgeranyl diphosphate + 7 Isopentenyldiphosphate => 7 PPi + 7 H+ + Bactoprenyl diphosphate  (cytosol)
   Genes: gsa:FOC50_07075

9. Atp:(R)-5-Phosphomevalonate Phosphotransferase (rxn20592_c), EC 2.7.4.2
   5-phosphomevalonate + ATP + H+ <=> ADP + 5-diphosphomevalonate  (cytosol)
   Genes: gmo:NCTC11323_00246

10. Atp:(R)-5-Diphosphomevalonate Carboxy-Lyase (Adding Atp; Isopentenyl-Diphosphate-Forming) (rxn00829_c), EC 4.1.1.33
   5-diphosphomevalonate + ATP => Isopentenyldiphosphate + ADP + Phosphate + CO2  (cytosol)
   Genes: got:AXE85_01885

11. Hydroxymethylglutaryl-Coa Reductase (rxn37685_c), EC 1.1.1.88
   Mevalonic acid + 2 NAD + CoA <=> 2 NADH + 2 H+ + HMG-CoA  (cytosol)
   Genes: lgo:JCM16774_1627

Genes: geq:CG018_07290, got:AXE85_01885, gsa:FOC50_07075, got:AXE85_01875, piv:NCTC13079_00754, gsa:FOC50_06055, gmo:NCTC11323_00246, lgo:JCM16774_1627